One subsystem of output_pathwaytools_HS (PaulineGHG/aucomana), a genome-scale metabolic model of an organism or community that the file does not name: 5 reactions and 5 genes.

- glycine + 5-phospho-β-D-ribosylamine + ATP -> H+ + ADP + phosphate + N1-(5-phospho-β-D-ribosyl)glycinamide in the cytosol. phosphoribosylamine--glycine ligase, encoded by CP000802_1_4240.
- N1-(5-phospho-β-D-ribosyl)glycinamide + formate + ATP -> H+ + N2-formyl-N1-(5-phospho-β-D-ribosyl)glycinamide + ADP + phosphate in the cytosol. phosphoribosylglycinamide formyltransferase 2, encoded by CP000802_1_1935.
- ATP + L-glutamine + N2-formyl-N1-(5-phospho-β-D-ribosyl)glycinamide + H2O -> H+ + L-glutamate + ADP + phosphate + 2-(formamido)-N1-(5-phospho-β-D-ribosyl)acetamidine in the cytosol. phosphoribosylformylglycinamidine synthase, encoded by CP000802_1_2701.
- ATP + 2-(formamido)-N1-(5-phospho-β-D-ribosyl)acetamidine -> H+ + ADP + phosphate + 5-amino-1-(5-phospho-β-D-ribosyl)imidazole in the cytosol. phosphoribosylformylglycinamidine cyclo-ligase, encoded by CP000802_1_2621.
- 5-phospho-β-D-ribosylamine + L-glutamate + diphosphate <-> 5-phospho-α-D-ribose 1-diphosphate + L-glutamine + H2O in the cytosol. amidophosphoribosyltransferase, encoded by CP000802_1_2452.

Genes: CP000802_1_2621, CP000802_1_2701, CP000802_1_1935, CP000802_1_4240, CP000802_1_2452

Subsystem: superpathway of 5-aminoimidazole ribonucleotide biosynthesis